Lipoic acid metabolism in Yersinia pseudotuberculosis serotype O:1b (strain IP 31758)
Subsystem of Path2Models BMID000000141446, a genome-scale metabolic model of Yersinia pseudotuberculosis serotype O:1b (strain IP 31758). It holds 6 reactions and 4 genes.
The model assigns no subsystems; reactions are grouped by the KEGG pathway of their KEGG reaction, so a group may be only a fragment of its pathway. Arrows are two-way because the pipeline did not curate directions.

1. R07771, EC 2.7.7.63
   AMP + a [lipoyl-carrier protein] N6-lipoyl-L-lysine ⇌ lipoyl-AMP(1-) + apoprotein  (intracellular)
   Genes: YpsIP31758_1733
   KEGG R07771

2. ATP:lipoate adenylyltransferase, EC 2.7.7.63
   H(+) + lipoate + ATP ⇌ diphosphate(3-) + lipoyl-AMP(1-)  (intracellular)
   Genes: YpsIP31758_1733 or MetaCyc_GH71_1773_MONOMER
   KEGG R07770

3. lipoyl-[acp]:protein N6-lipoyltransferase, EC 2.3.1.181
   holo-[acyl-carrier protein] + a [lipoyl-carrier protein] N6-lipoyl-L-lysine ⇌ Lipoyl-[acp] + apoprotein  (intracellular)
   Genes: YpsIP31758_2954
   KEGG R07769

4. octanoyl-[acp]:sulfur sulfurtransferase, EC 2.8.1.8
   2 5'-deoxyadenosine + 2 L-methionine zwitterion + Lipoyl-[acp] ⇌ 2 S-adenosyl-L-methionine + 2 a sulfur acceptor + octanoyl-[acyl-carrier protein]  (intracellular)
   Genes: YpsIP31758_2955
   KEGG R07768

5. protein N6-(octanoyl)lysine:sulfur sulfurtransferase, EC 2.8.1.8
   2 5'-deoxyadenosine + 2 L-methionine zwitterion + a [lipoyl-carrier protein] N6-lipoyl-L-lysine ⇌ 2 S-adenosyl-L-methionine + Protein N6-(octanoyl)lysine + 2 a sulfur acceptor  (intracellular)
   Genes: YpsIP31758_2955
   KEGG R07767

6. octanoyl-[acp]:protein N6-octanoyltransferase, EC 2.3.1.181
   apoprotein + octanoyl-[acyl-carrier protein] ⇌ Protein N6-(octanoyl)lysine + holo-[acyl-carrier protein]  (intracellular)
   Genes: YpsIP31758_2954
   KEGG R07766